ethylene biosynthesis I (plants) in an organism or community that the file does not name
Subsystem of C_symbiosum (DriesClose/Validation-PaRMMoSaHN), a genome-scale metabolic model of an organism or community that the file does not name. It holds 3 reactions and 4 genes.

- H2O + ATP + L-Methionine -> PPi + Phosphate + H+ + S-Adenosyl-L-methionine in the cytosol. ATP:L-methionine S-adenosyltransferase (EC 2.5.1.6, 2.4.2.13), encoded by NOEMGP_15410. KEGG R00177; MetaNetX MNXR101407.
- S-Adenosyl-L-methionine <-> H+ + 5-Methylthioadenosine + 1-Aminocyclopropane-1-carboxylate in the cytosol. S-adenosyl-L-methionine methylthioadenosine-lyase (1-aminocyclopropane-1-carboxylate-forming) (EC 4.4.1.14), encoded by NOEMGP_12130 or NOEMGP_17970 or NOEMGP_22015. KEGG R00179; MetaNetX MNXR95394.
- H2O + ATP + Selenomethionine -> PPi + Phosphate + H+ + Se-Adenosylselenomethionine in the cytosol. ATP:L-selenomethione S-adenosyltransferase (EC 2.5.1.6, 2.4.2.13), encoded by NOEMGP_15410. KEGG R04771; MetaNetX MNXR104321.

Genes: NOEMGP_15410, NOEMGP_12130, NOEMGP_17970, NOEMGP_22015